Nucleotide Salvage Pathway in Homo sapiens
Subsystem of SF_295_Zielinski_2017_core (PhysiCelldFBA/dfba_sbml_models), a genome-scale metabolic model of Homo sapiens. It holds 17 reactions and 14 genes.
The model file names no subsystems; reactions are grouped by the subsystem or pathway that their identifiers have in BiGG, VMH, KEGG or MetaCyc, so a group may be only a fragment of its pathway.

1. adenylate kinase, EC 2.7.4.3
   AMP + ATP <=> 2 ADP  (cytosol)
   Genes: AK1 or AK5 or AK5 or AK7

2. adentylate kinase (GTP), EC 2.7.4.10, 2.7.4.4
   AMP + GTP <=> ADP + GDP  (cytosol)
   Genes: AK5 or AK5

3. guanylate kinase (GMP:ATP), EC 2.7.4.8
   ATP + GMP <=> ADP + GDP  (cytosol)
   Genes: GUK1

4. nucleoside-diphosphate kinase (ATP:GDP), EC 2.7.4.6
   ATP + GDP <=> ADP + GTP  (cytosol)
   Genes: (NME1 and NME2) or (NME1 and NME2) or NME3 or NME7 or NME6 or NME7

5. nucleoside-diphosphate kinase (ATP:UDP), EC 2.7.4.6
   ATP + UDP <=> ADP + UTP  (cytosol)
   Genes: (NME1 and NME2) or (NME1 and NME2) or NME3 or NME6 or NME7 or NME7

6. nucleoside-diphosphate kinase (ATP:CDP), EC 2.7.4.6
   ATP + CDP <=> ADP + CTP  (cytosol)
   Genes: (NME1 and NME2) or (NME1 and NME2) or NME3 or NME6 or NME7 or NME7

7. ribonucleoside-diphosphate reductase (ADP), EC 1.17.4.1
   ADP + Reduced thioredoxin => dADP + H2O + Oxidized thioredoxin  (cytosol)
   Genes: RRM1 and RRM2

8. nucleoside-diphosphate kinase (ATP:dADP), EC 2.7.4.6
   ATP + dADP <=> ADP + dATP  (cytosol)
   Genes: (NME1 and NME2) or (NME1 and NME2) or NME3 or NME6 or NME7 or NME7

9. ribonucleoside-diphosphate reductase (GDP), EC 1.17.4.1
   GDP + Reduced thioredoxin => dGDP + H2O + Oxidized thioredoxin  (cytosol)
   Genes: RRM1 and RRM2

10. nucleoside-diphosphate kinase (ATP:dGDP), EC 2.7.4.6
   ATP + dGDP <=> ADP + dGTP  (cytosol)
   Genes: (NME1 and NME2) or (NME1 and NME2) or NME3 or NME6 or NME7 or NME7

11. ribonucleoside-diphosphate reductase (CDP), EC 1.17.4.1
   CDP + Reduced thioredoxin => dCDP + H2O + Oxidized thioredoxin  (cytosol)
   Genes: RRM1 and RRM2

12. nucleoside-diphosphate kinase (ATP:dCDP), EC 2.7.4.6
   ATP + dCDP <=> ADP + dCTP  (cytosol)
   Genes: (NME1 and NME2) or (NME1 and NME2) or NME3 or NME6 or NME7 or NME7

13. ribonucleoside-diphosphate reductase (UDP), EC 1.17.4.1
   Reduced thioredoxin + UDP => dUDP + H2O + Oxidized thioredoxin  (cytosol)
   Genes: RRM1 and RRM2

14. thymidylate synthase, EC 2.1.1.45
   dUMP + 5,10-Methylenetetrahydrofolate => 7,8-Dihydrofolate + dTMP  (cytosol)
   Genes: TYMS

15. dTMP kinase, EC 2.7.4.12, 2.7.4.13, 2.7.4.9
   ATP + dTMP <=> ADP + dTDP  (cytosol)
   Genes: DTYMK

16. nucleoside-diphosphate kinase (ATP:dTDP), EC 2.7.4.6
   ATP + dTDP <=> ADP + dTTP  (cytosol)
   Genes: (NME1 and NME2) or (NME1 and NME2) or NME3 or NME6 or NME7 or NME7

17. UMP kinase, EC 2.7.4.14, 2.7.4.22, 2.7.4.4
   ATP + UMP <=> ADP + UDP  (cytosol)
   Genes: CMPK1